One subsystem of bin1 (pavan-kumar-s/community_modelling), a genome-scale metabolic model of an organism or community that the file does not name: 9 reactions and 4 genes.

1. D-glucose-6-phosphate aldose-ketose-isomerase, EC 5.3.1.9
   D-glucose-6-phosphate ⇌ D-fructose-6-phosphate  (cytosol)
   Genes: NODE_7_24117_25760
   KEGG R00771; MetaNetX MNXR106678

2. L-glutamine:D-fructose-6-phosphate isomerase (deaminating), EC 2.6.1.16, 5.3.1.19
   L-Glutamine + D-fructose-6-phosphate ⇌ L-Glutamate + D-Glucosamine phosphate  (cytosol)
   Genes: NODE_11_261637_259811
   KEGG R00768; MetaNetX MNXR106675

3. L-glutamine:D-fructose-6-phosphate isomerase (deaminating), EC 2.6.1.16, 5.3.1.19
   L-Glutamine + 6-O-phosphonato-beta-D-fructofuranose ⇌ L-Glutamate + D-Glucosamine phosphate  (cytosol)
   Genes: NODE_11_261637_259811

4. D-Glucosamine 1-phosphate 1,6-phosphomutase, EC 5.4.2.10
   D-Glucosamine1-phosphate ⇌ D-Glucosamine phosphate  (cytosol)
   Genes: NODE_2_706353_705019
   KEGG R02060; MetaNetX MNXR102526

5. beta-D-Glucose 6-phosphate ketol-isomerase, EC 5.3.1.9
   beta-D-Glucose 6-phosphate ⇌ D-fructose-6-phosphate  (cytosol)
   Genes: NODE_7_24117_25760

6. alpha-D-Glucose 6-phosphate ketol-isomerase, EC 5.3.1.9
   D-glucose-6-phosphate ⇌ beta-D-Glucose 6-phosphate  (cytosol)
   Genes: NODE_7_24117_25760

7. Acetyl-CoA:D-glucosamine-1-phosphate N-acetyltransferase, EC 2.3.1.157
   Acetyl-CoA + D-Glucosamine1-phosphate → H+ + CoA + N-Acetyl-D-glucosamine1-phosphate  (cytosol)
   Genes: NODE_11_263193_261826

8. UTP:N-acetyl-alpha-D-glucosamine-1-phosphate uridylyltransferase, EC 2.7.7.23
   UTP + N-Acetyl-D-glucosamine1-phosphate ⇌ PPi + UDP-N-acetylglucosamine  (cytosol)
   Genes: NODE_11_263193_261826

9. alpha-D-Glucose 6-phosphate ketol-isomerase, EC 5.3.1.9
   6-O-phosphonato-alpha-D-glucopyranose ⇌ 6-O-phosphonato-beta-D-fructofuranose  (cytosol)
   Genes: NODE_7_24117_25760

Genes: NODE_11_263193_261826, NODE_11_261637_259811, NODE_7_24117_25760, NODE_2_706353_705019

Subsystem: UDP-N-acetyl-D-glucosamine biosynthesis I